Path2Models BMID000000141512: Inositol phosphate metabolism
Organism: Sphingopyxis alaskensis (strain DSM 13593 / LMG 18877 / RB2256)
8 reactions and 11 genes.
The model assigns no subsystems; reactions are grouped by the KEGG pathway of their KEGG reaction, so a group may be only a fragment of its pathway. Arrows are two-way because the pipeline did not curate directions.

1. D-glyceraldehyde-3-phosphate aldose-ketose-isomerase, EC 5.3.1.1
   glycerone phosphate <-> D-glyceraldehyde 3-phosphate  (intracellular)
   Genes: Sala_1172 or MetaCyc_GHHY_1179_MONOMER

2. myo-Inositol-hexakisphosphate 3-phosphohydrolase, EC 3.1.3.62, 3.1.3.8
   H2O + 1D-myo-inositol hexakisphosphate <-> 1D-myo-inositol 1,2,4,5,6-pentakisphosphate(10-) + phosphate  (intracellular)
   Genes: Sala_3124 or MetaCyc_GHHY_3166_MONOMER

3. 1D-myo-Inositol 4-phosphate phosphohydrolase, EC 3.1.3.25
   H2O + 1D-myo-inositol 4-phosphate(2-) <-> myo-inositol + phosphate  (intracellular)
   Genes: Sala_0568 or Sala_1313 or MetaCyc_GHHY_1323_MONOMER

4. 1D-myo-Inositol 3-phosphate phosphohydrolase, EC 3.1.3.25
   H2O + 1D-myo-inositol 3-phosphate(2-) <-> myo-inositol + phosphate  (intracellular)
   Genes: Sala_0568 or Sala_1313 or MetaCyc_GHHY_568_MONOMER or MetaCyc_GHHY_1542_MONOMER or MetaCyc_GHHY_1323_MONOMER

5. 1D-myo-Inositol 1-phosphate phosphohydrolase, EC 3.1.3.25
   H2O + 1D-myo-inositol 1-phosphate(2-) <-> myo-inositol + phosphate  (intracellular)
   Genes: Sala_0568 or Sala_1313 or MetaCyc_GHHY_568_MONOMER or MetaCyc_GHHY_1542_MONOMER

6. 1D-myo-inositol-3-phosphate lyase (isomerizing), EC 5.5.1.4
   beta-D-glucose 6-phosphate(2-) <-> 1D-myo-inositol 3-phosphate(2-)  (intracellular)

7. 3-Oxopropanoate:NAD+ oxidoreductase (decarboxylating, CoA-acetylating), EC 1.2.1.-, 1.2.1.18, 1.2.1.27
   CoA + 3-oxopropanoate + NAD(+) <-> NADH(2-) + CO(2) + acetyl-CoA(4-)  (intracellular)
   Genes: Sala_3049 or MetaCyc_GHHY_3092_MONOMER

8. 3-Oxopropanoate:NADP+ oxidoreductase (decarboxylating, CoA-acetylating), EC 1.2.1.-, 1.2.1.18
   CO(2) + acetyl-CoA(4-) + NADPH <-> CoA + 3-oxopropanoate + NADP(+)  (intracellular)
   Genes: Sala_3049

Genes: Sala_1172, MetaCyc_GHHY_1179_MONOMER, Sala_3049, MetaCyc_GHHY_3092_MONOMER, Sala_0568, Sala_1313, MetaCyc_GHHY_568_MONOMER, MetaCyc_GHHY_1542_MONOMER, MetaCyc_GHHY_1323_MONOMER, Sala_3124, MetaCyc_GHHY_3166_MONOMER